One subsystem of Leptolyngbya_sp.O-77 (paromita98/RECONSTRUCTION-OF-GENOME-SCALE-METABOLIC-MODEL), a genome-scale metabolic model of an organism or community that the file does not name: 3 reactions and 1 gene.

1. L-serine ammonia-lyase, EC 4.3.1.19, 4.2.1.16
   L-Serine → Pyruvate + NH3  (cytosol)
   Genes: NZ_AP017367_1_126402_125455

2. L-Serine hydro-lyase (deaminating), EC 4.3.1.17, 4.2.1.13
   L-Serine ⇌ H2O + Dehydroalanine  (cytosol)
   Genes: NZ_AP017367_1_126402_125455

3. 2-Aminoacrylate aminohydrolase, EC 4.3.1.17, 4.2.1.13
   H2O + Dehydroalanine → Pyruvate + NH3  (cytosol)
   Genes: NZ_AP017367_1_126402_125455

Subsystem: L-serine degradation